One subsystem of EMBL GEMs Acetivibrio cellulolyticus CD2, a genome-scale metabolic model of Acetivibrio cellulolyticus CD2: 114 reactions and 10 genes.
The model file names no subsystems; reactions are grouped by the subsystem or pathway that their identifiers have in BiGG, VMH, KEGG or MetaCyc, so a group may be only a fragment of its pathway.

reaction | equation | compartment | EC | gene rule | PMID
2-acyl-glycerophospho-ethanolamine acyltransferase (n-C12:0) | 2-Acyl-sn-glycero-3-phosphoethanolamine (n-C12:0) + ATP + Dodecanoate (n-C12:0) -> AMP + Phosphatidylethanolamine (didodecanoyl, n-C12:0) + Diphosphate | cytosol | - | - | -
2-acyl-glycerophospho-ethanolamine acyltransferase (n-C14:0) | 2-Acyl-sn-glycero-3-phosphoethanolamine (n-C14:0) + ATP + Tetradecanoate (n-C14:0) -> AMP + Phosphatidylethanolamine (ditetradecanoyl, n-C14:0) + Diphosphate | cytosol | - | - | -
2-acyl-glycerophospho-ethanolamine acyltransferase (n-C16:0) | 2-Acyl-sn-glycero-3-phosphoethanolamine (n-C16:0) + ATP + Hexadecanoate (n-C16:0) -> AMP + Phosphatidylethanolamine (dihexadecanoyl, n-C16:0) + Diphosphate | cytosol | 2.3.1.40 | - | -
2-acyl-glycerophospho-glycerol acyltransferase (n-C12:0) | 2-Acyl-sn-glycero-3-phosphoglycerol (n-C12:0) + ATP + Dodecanoate (n-C12:0) -> AMP + Phosphatidylglycerol (didodecanoyl, n-C12:0) + Diphosphate | cytosol | - | - | -
Acyl-(acyl carrier protein):phosphate acyltransferase (C12:0) | Dodecanoyl-ACP (n-C12:0ACP) + H+ + Phosphate -> Acyl carrier protein + Dodecanoly-phosphate (n-C12:0) | cytosol | - | WP_010252062.1 | -
Acyl-phosphate:glycerol-3-phosphate acyltransferase (C12:0) | Dodecanoly-phosphate (n-C12:0) + Glycerol 3-phosphate -> 1-dodecanoyl-sn-glycerol 3-phosphate + H+ + Phosphate | cytosol | - | WP_010252317.1 | -
1-tetradecanoyl-sn-glycerol 3-phosphate O-acyltransferase (n-C12:0) | 1-dodecanoyl-sn-glycerol 3-phosphate + Dodecanoyl-ACP (n-C12:0ACP) -> Acyl carrier protein + 1,2-didodecanoyl-sn-glycerol 3-phosphate | cytosol | 2.3.1.51 | - | -
CDP-diacylglycerol synthetase (n-C12:0) | CTP + H+ + 1,2-didodecanoyl-sn-glycerol 3-phosphate -> CDP-1,2-didodecanoylglycerol + Diphosphate | cytosol | 2.7.7.41 | WP_010252229.1 or WP_010252259.1 | -
Phosphatidylglycerol synthase (n-C12:0) | CDP-1,2-didodecanoylglycerol + Glycerol 3-phosphate -> CMP + H+ + Phosphatidylglycerophosphate (didodecanoyl, n-C12:0) | cytosol | 2.7.8.5 | WP_010247394.1 or WP_010252072.1 | -
Phosphatidylglycerol phosphate phosphatase (n-C14:0) | H2O + Phosphatidylglycerophosphate (didodecanoyl, n-C12:0) -> Phosphatidylglycerol (didodecanoyl, n-C12:0) + Phosphate | cytosol | 3.1.3.27 | - | -
Acyl-(acyl carrier protein):phosphate acyltransferase (C14:0) | H+ + Myristoyl-ACP (n-C14:0ACP) + Phosphate -> Acyl carrier protein + Tetradecanoyl-phosphate (n-C14:0) | cytosol | - | WP_010252062.1 | -
Acyl-phosphate:glycerol-3-phosphate acyltransferase (C14:0) | Glycerol 3-phosphate + Tetradecanoyl-phosphate (n-C14:0) -> 1-tetradecanoyl-sn-glycerol 3-phosphate + H+ + Phosphate | cytosol | - | WP_010252317.1 | -
1-tetradecanoyl-sn-glycerol 3-phosphate O-acyltransferase (n-C14:0) | 1-tetradecanoyl-sn-glycerol 3-phosphate + Myristoyl-ACP (n-C14:0ACP) -> Acyl carrier protein + 1,2-ditetradecanoyl-sn-glycerol 3-phosphate | cytosol | 2.3.1.51 | - | -
CDP-diacylglycerol synthetase (n-C14:0) | CTP + H+ + 1,2-ditetradecanoyl-sn-glycerol 3-phosphate -> CDP-1,2-ditetradecanoylglycerol + Diphosphate | cytosol | 2.7.7.41 | WP_010252229.1 or WP_010252259.1 | -
Phosphatidylglycerol synthase (n-C14:0) | CDP-1,2-ditetradecanoylglycerol + Glycerol 3-phosphate -> CMP + H+ + Phosphatidylglycerophosphate (ditetradecanoyl, n-C14:0) | cytosol | - | WP_010247394.1 or WP_010252072.1 | -
Phosphatidylglycerol phosphate phosphatase (n-C14:0) | H2O + Phosphatidylglycerophosphate (ditetradecanoyl, n-C14:0) -> Phosphatidylglycerol (ditetradecanoyl, n-C14:0) + Phosphate | cytosol | - | - | -
Acyl-(acyl carrier protein):phosphate acyltransferase (C14:1) | H+ + Phosphate + Cis-tetradec-7-enoyl-[acyl-carrier protein] (n-C14:1) -> Acyl carrier protein + Tetradecanoyl-phosphate (n-C14:1) | cytosol | - | WP_010252062.1 | -
Acyl-phosphate:glycerol-3-phosphate acyltransferase (C14:1) | Glycerol 3-phosphate + Tetradecanoyl-phosphate (n-C14:1) -> 1-tetradec-7-enoyl-sn-glycerol 3-phosphate + H+ + Phosphate | cytosol | - | WP_010252317.1 | -
1-tetradec-7-enoyl-sn-glycerol 3-phosphate O-acyltransferase (n-C14:1) | 1-tetradec-7-enoyl-sn-glycerol 3-phosphate + Cis-tetradec-7-enoyl-[acyl-carrier protein] (n-C14:1) -> Acyl carrier protein + 1,2-ditetradec-7-enoyl-sn-glycerol 3-phosphate | cytosol | 2.3.1.51 | - | -
CDP-diacylglycerol synthetase (n-C14:1) | CTP + H+ + 1,2-ditetradec-7-enoyl-sn-glycerol 3-phosphate -> CDP-1,2-ditetradec-7-enoylglycerol + Diphosphate | cytosol | 2.7.7.41 | WP_010252259.1 | -
Phosphatidylglycerol synthase (n-C14:1) | CDP-1,2-ditetradec-7-enoylglycerol + Glycerol 3-phosphate -> CMP + H+ + Phosphatidylglycerophosphate (ditetradec-7-enoyl, n-C14:1) | cytosol | - | WP_010247394.1 | -
Phosphatidylglycerol phosphate phosphatase (n-C14:1) | H2O + Phosphatidylglycerophosphate (ditetradec-7-enoyl, n-C14:1) -> Phosphatidylglycerol (ditetradec-7-enoyl, n-C14:1) + Phosphate | cytosol | - | - | -
Acyl-(acyl carrier protein):phosphate acyltransferase (C16:0) | H+ + Palmitoyl-ACP (n-C16:0ACP) + Phosphate -> Acyl carrier protein + Hexadecanoyl-phosphate (n-C16:0) | cytosol | - | WP_010252062.1 | -
Acyl-phosphate:glycerol-3-phosphate acyltransferase (C16:0) | Glycerol 3-phosphate + Hexadecanoyl-phosphate (n-C16:0) -> 1-hexadecanoyl-sn-glycerol 3-phosphate + H+ + Phosphate | cytosol | - | WP_010252317.1 | -
1-hexadecanoyl-sn-glycerol 3-phosphate O-acyltransferase (n-C16:0) | 1-hexadecanoyl-sn-glycerol 3-phosphate + Palmitoyl-ACP (n-C16:0ACP) -> Acyl carrier protein + 1,2-dihexadecanoyl-sn-glycerol 3-phosphate | cytosol | 2.3.1.51 | - | -
CDP-diacylglycerol synthetase (n-C16:0) | CTP + H+ + 1,2-dihexadecanoyl-sn-glycerol 3-phosphate -> CDP-1,2-dihexadecanoylglycerol + Diphosphate | cytosol | 2.7.7.41 | WP_010252229.1 or WP_010252259.1 | -
CDPPT160 | CDP-1,2-dihexadecanoylglycerol + Myo-Inositol -> CMP + H+ + Phosphatidyl 1D myo inositol | cytosol | - | - | -
Phosphatidylglycerol synthase (n-C16:0) | CDP-1,2-dihexadecanoylglycerol + Glycerol 3-phosphate -> CMP + H+ + Phosphatidylglycerophosphate (dihexadecanoyl, n-C16:0) | cytosol | 2.7.8.5 | WP_010247394.1 or WP_010252072.1 | -
Phosphatidylglycerol phosphate phosphatase (n-C16:0) | H2O + Phosphatidylglycerophosphate (dihexadecanoyl, n-C16:0) -> Phosphatidylglycerol (dihexadecanoyl, n-C16:0) + Phosphate | cytosol | 3.1.3.27 | - | -
Acyl-(acyl carrier protein):phosphate acyltransferase (C16:1) | H+ + Cis-hexadec-9-enoyl-[acyl-carrier protein] (n-C16:1) + Phosphate -> Acyl carrier protein + Hexadecanoyl-phosphate (n-C16:1) | cytosol | - | WP_010252062.1 | -
Acyl-phosphate:glycerol-3-phosphate acyltransferase (C16:1) | Glycerol 3-phosphate + Hexadecanoyl-phosphate (n-C16:1) -> 1-hexadec-9-enoyl-sn-glycerol 3-phosphate + H+ + Phosphate | cytosol | - | WP_010252317.1 | -
1-hexadec-7-enoyl-sn-glycerol 3-phosphate O-acyltransferase (n-C16:1) | 1-hexadec-9-enoyl-sn-glycerol 3-phosphate + Cis-hexadec-9-enoyl-[acyl-carrier protein] (n-C16:1) -> Acyl carrier protein + 1,2-dihexadec-9-enoyl-sn-glycerol 3-phosphate | cytosol | 2.3.1.51 | - | -
CDP-diacylglycerol synthetase (n-C16:1) | CTP + H+ + 1,2-dihexadec-9-enoyl-sn-glycerol 3-phosphate -> CDP-1,2-dihexadec-9-enoylglycerol + Diphosphate | cytosol | 2.7.7.41 | WP_010252229.1 or WP_010252259.1 | -
Phosphatidylglycerol synthase (n-C16:1) | CDP-1,2-dihexadec-9-enoylglycerol + Glycerol 3-phosphate -> CMP + H+ + Phosphatidylglycerophosphate (dihexadec-9-enoyl, n-C16:1) | cytosol | 2.7.8.5 | WP_010247394.1 or WP_010252072.1 | -
Acyl-(acyl carrier protein):phosphate acyltransferase (C18:0) | H+ + Octadecanoyl-ACP (n-C18:0ACP) + Phosphate -> Acyl carrier protein + Octadecanoyl-phosphate (n-C18:0) | cytosol | - | WP_010252062.1 | -
Acyl-phosphate:glycerol-3-phosphate acyltransferase (C18:0) | Glycerol 3-phosphate + Octadecanoyl-phosphate (n-C18:0) -> 1-octadecanoyl-sn-glycerol 3-phosphate + H+ + Phosphate | cytosol | - | WP_010252317.1 | -
1-octadecanoyl-sn-glycerol 3-phosphate O-acyltransferase (n-C18:0) | 1-octadecanoyl-sn-glycerol 3-phosphate + Octadecanoyl-ACP (n-C18:0ACP) -> Acyl carrier protein + 1,2-dioctadecanoyl-sn-glycerol 3-phosphate | cytosol | 2.3.1.51 | - | -
CDP-diacylglycerol synthetase (n-C18:0) | CTP + H+ + 1,2-dioctadecanoyl-sn-glycerol 3-phosphate -> CDP-1,2-dioctadecanoylglycerol + Diphosphate | cytosol | 2.7.7.41 | WP_010252229.1 or WP_010252259.1 | -
Phosphatidylglycerol synthase (n-C18:0) | CDP-1,2-dioctadecanoylglycerol + Glycerol 3-phosphate -> CMP + H+ + Phosphatidylglycerophosphate (dioctadecanoyl, n-C18:0) | cytosol | 2.7.8.5 | WP_010247394.1 or WP_010252072.1 | -
Phosphatidylserine syntase (n-C18:0) | CDP-1,2-dioctadecanoylglycerol + L-Serine -> CMP + H+ + Phosphatidylserine (dioctadecanoyl, n-C18:0) | cytosol | 2.7.8.8 | - | -
Phosphatidylserine decarboxylase (n-C18:0) | H+ + Phosphatidylserine (dioctadecanoyl, n-C18:0) -> CO2 + Phosphatidylethanolamine (dioctadecanoyl, n-C18:0) | cytosol | 4.1.1.65 | - | -
Acyl-(acyl carrier protein):phosphate acyltransferase (C18:1) | H+ + Cis-octadec-11-enoyl-[acyl-carrier protein] (n-C18:1) + Phosphate -> Acyl carrier protein + Octadecanoyl-phosphate (n-C18:1) | cytosol | - | WP_010252062.1 | -
Acyl-phosphate:glycerol-3-phosphate acyltransferase (C18:1) | Glycerol 3-phosphate + Octadecanoyl-phosphate (n-C18:1) -> 1-octadec-11-enoyl-sn-glycerol 3-phosphate + H+ + Phosphate | cytosol | - | WP_010252317.1 | -
1-octadec-7-enoyl-sn-glycerol 3-phosphate O-acyltransferase (n-C18:1) | 1-octadec-11-enoyl-sn-glycerol 3-phosphate + Cis-octadec-11-enoyl-[acyl-carrier protein] (n-C18:1) -> Acyl carrier protein + 1,2-dioctadec-11-enoyl-sn-glycerol 3-phosphate | cytosol | 2.3.1.51 | - | -
CDP-diacylglycerol synthetase (n-C18:1) | CTP + H+ + 1,2-dioctadec-11-enoyl-sn-glycerol 3-phosphate -> CDP-1,2-dioctadec-11-enoylglycerol + Diphosphate | cytosol | 2.7.7.41 | WP_010252229.1 or WP_010252259.1 | -
Phosphatidylglycerol synthase (n-C18:1) | CDP-1,2-dioctadec-11-enoylglycerol + Glycerol 3-phosphate -> CMP + H+ + Phosphatidylglycerophosphate (dioctadec-11-enoyl, n-C18:1) | cytosol | 2.7.8.5 | WP_010247394.1 or WP_010252072.1 | -
Diacylglycerol kinase (n-C12:0) | 1,2-Diacyl-sn-glycerol (didodecanoyl, n-C12:0) + ATP -> ADP + H+ + 1,2-didodecanoyl-sn-glycerol 3-phosphate | cytosol | - | WP_010244062.1 | -
Diacylglycerol kinase (n-C14:0) | 1,2-Diacyl-sn-glycerol (ditetradecanoyl, n-C14:0) + ATP -> ADP + H+ + 1,2-ditetradecanoyl-sn-glycerol 3-phosphate | cytosol | - | WP_010244062.1 | -
Diacylglycerol kinase (n-C14:1) | 1,2-Diacyl-sn-glycerol (ditetradec-7-enoyl, n-C14:1) + ATP -> ADP + H+ + 1,2-ditetradec-7-enoyl-sn-glycerol 3-phosphate | cytosol | - | - | -
Diacylglycerol kinase (n-C16:0) | 1,2-Diacyl-sn-glycerol (dihexadecanoyl, n-C16:0) + ATP -> ADP + H+ + 1,2-dihexadecanoyl-sn-glycerol 3-phosphate | cytosol | 2.7.1.107 | WP_010244062.1 | -
Diacylglycerol kinase (n-C16:1) | 1,2-Diacyl-sn-glycerol (dihexadec-9-enoyl, n-C16:1) + ATP -> ADP + H+ + 1,2-dihexadec-9-enoyl-sn-glycerol 3-phosphate | cytosol | - | WP_010244062.1 | -
Diacylglycerol kinase (n-C18:0) | 1,2-Diacyl-sn-glycerol (dioctadecanoyl, n-C18:0) + ATP -> ADP + H+ + 1,2-dioctadecanoyl-sn-glycerol 3-phosphate | cytosol | - | WP_010244062.1 | -
Diacylglycerol kinase (n-C18:1) | 1,2-Diacyl-sn-glycerol (dioctadec-11-enoyl, n-C18:1) + ATP -> ADP + H+ + 1,2-dioctadec-11-enoyl-sn-glycerol 3-phosphate | cytosol | - | WP_010244062.1 | -
Lysophospholipase L2 (2-acylglycerophosphoethanolamine, n-C18:0) | 2-Acyl-sn-glycero-3-phosphoethanolamine (n-C18:0) + H2O -> Sn-Glycero-3-phosphoethanolamine + H+ + Octadecanoate (n-C18:0) | cytosol | 3.1.1.5 | - | -
Glycerophosphodiester phosphodiesterase (Glycerophosphoethanolamine) | Sn-Glycero-3-phosphoethanolamine + H2O -> Ethanolamine + Glycerol 3-phosphate + H+ | cytosol | 3.1.4.46 | WP_010249160.1 | -
Glycerol-3-phosphate acyltransferase (C12:0) | Dodecanoyl-ACP (n-C12:0ACP) + Glycerol 3-phosphate -> 1-dodecanoyl-sn-glycerol 3-phosphate + Acyl carrier protein | cytosol | 2.3.1.15 | WP_010252062.1 | -
Glycerol-3-phosphate acyltransferase (C14:0) | Glycerol 3-phosphate + Myristoyl-ACP (n-C14:0ACP) -> 1-tetradecanoyl-sn-glycerol 3-phosphate + Acyl carrier protein | cytosol | 2.3.1.15 | WP_010252062.1 | -
Glycerol-3-phosphate acyltransferase (C16:0) | Glycerol 3-phosphate + Palmitoyl-ACP (n-C16:0ACP) -> 1-hexadecanoyl-sn-glycerol 3-phosphate + Acyl carrier protein | cytosol | 2.3.1.15 | WP_010252062.1 | -
Glycerol-3-phosphate acyltransferase (C16:1) | Glycerol 3-phosphate + Cis-hexadec-9-enoyl-[acyl-carrier protein] (n-C16:1) -> 1-hexadec-9-enoyl-sn-glycerol 3-phosphate + Acyl carrier protein | cytosol | 2.3.1.15 | WP_010252062.1 | -
Glycerol-3-phosphate acyltransferase (C18:0) | Glycerol 3-phosphate + Octadecanoyl-ACP (n-C18:0ACP) -> 1-octadecanoyl-sn-glycerol 3-phosphate + Acyl carrier protein | cytosol | 2.3.1.15 | WP_010252062.1 | -
Glycerol-3-phosphate acyltransferase (C18:1) | Glycerol 3-phosphate + Cis-octadec-11-enoyl-[acyl-carrier protein] (n-C18:1) -> 1-octadec-11-enoyl-sn-glycerol 3-phosphate + Acyl carrier protein | cytosol | 2.3.1.15 | WP_010252062.1 | -
Glycerol-3-phosphate dehydrogenase (NAD) | Glycerol 3-phosphate + Nicotinamide adenine dinucleotide <-> Dihydroxyacetone phosphate + H+ + Nicotinamide adenine dinucleotide - reduced | cytosol | 1.1.1.94 | WP_010244230.1 or WP_010252316.1 | -
2-acyl-glycerophospho-glycerol acyltransferase (n-C18:0) | 2-Acyl-sn-glycero-3-phosphoglycerol (n-C18:0) + ATP + Octadecanoate (n-C18:0) -> AMP + Phosphatidylglycerol (dioctadecanoyl, n-C18:0) + Diphosphate | cytosol | - | - | -
Lysophospholipase L2 (2-acylglycerophosphoglycerol, n-C14:1) | 2-Acyl-sn-glycero-3-phosphoglycerol (n-C14:1) + H2O -> Glycerophosphoglycerol + H+ + Tetradecenoate (n-C14:1) | cytosol | - | - | -
Glycerophosphodiester phosphodiesterase (Glycerophosphoglycerol) | Glycerophosphoglycerol + H2O -> Glycerol + Glycerol 3-phosphate + H+ | cytosol | 3.1.4.46 | WP_010249160.1 | -
2-acyl-glycerophospho-ethanolamine acyltransferase (n-C14:1) | 2-Acyl-sn-glycero-3-phosphoethanolamine (n-C14:1) + ATP + Tetradecenoate (n-C14:1) -> AMP + Phosphatidylethanolamine (ditetradec-7-enoyl, n-C14:1) + Diphosphate | cytosol | - | - | -
Lysophospholipase L2 (2-acylglycerophosphoglycerol, n-C16:1) | 2-Acyl-sn-glycero-3-phosphoglycerol (n-C16:1) + H2O -> Glycerophosphoglycerol + H+ + Hexadecenoate (n-C16:1) | cytosol | - | - | -
2-acyl-glycerophospho-ethanolamine acyltransferase (n-C16:1) | 2-Acyl-sn-glycero-3-phosphoethanolamine (n-C16:1) + ATP + Hexadecenoate (n-C16:1) -> AMP + Phosphatidylethanolamine (dihexadec-9enoyl, n-C16:1) + Diphosphate | cytosol | - | - | -
2-acyl-glycerophospho-glycerol acyltransferase (n-C16:1) | 2-Acyl-sn-glycero-3-phosphoglycerol (n-C16:1) + ATP + Hexadecenoate (n-C16:1) -> AMP + Phosphatidylglycerol (dihexadec-9-enoyl, n-C16:1) + Diphosphate | cytosol | - | - | -
Lysophospholipase L2 (2-acylglycerophosphoglycerol, n-C18:0) | 2-Acyl-sn-glycero-3-phosphoglycerol (n-C18:0) + H2O -> Glycerophosphoglycerol + H+ + Octadecanoate (n-C18:0) | cytosol | - | - | -
Lysophospholipase L2 (2-acylglycerophosphoglycerol, n-C18:1) | 2-Acyl-sn-glycero-3-phosphoglycerol (n-C18:1) + H2O -> Glycerophosphoglycerol + H+ + Octadecenoate (n-C18:1) | cytosol | - | - | -
2-acyl-glycerophospho-ethanolamine acyltransferase (n-C18:1) | 2-Acyl-sn-glycero-3-phosphoethanolamine (n-C18:1) + ATP + Octadecenoate (n-C18:1) -> AMP + Phosphatidylethanolamine (dioctadec-11-enoyl, n-C18:1) + Diphosphate | cytosol | - | - | -
2-acyl-glycerophospho-glycerol acyltransferase (n-C18:1) | 2-Acyl-sn-glycero-3-phosphoglycerol (n-C18:1) + ATP + Octadecenoate (n-C18:1) -> AMP + Phosphatidylglycerol (dioctadec-11-enoyl, n-C18:1) + Diphosphate | cytosol | - | - | -
Phosphatidate phosphatase (periplasmic, n-C12:0) | H2O + 1,2-didodecanoyl-sn-glycerol 3-phosphate -> 1,2-Diacyl-sn-glycerol (didodecanoyl, n-C12:0) + Phosphate | periplasm | - | - | -
Phosphatidate phosphatase (periplasmic, n-C14:0) | H2O + 1,2-ditetradecanoyl-sn-glycerol 3-phosphate -> 1,2-Diacyl-sn-glycerol (ditetradecanoyl, n-C14:0) + Phosphate | periplasm | - | - | -
Phosphatidate phosphatase (periplasmic, n-C16:0) | H2O + 1,2-dihexadecanoyl-sn-glycerol 3-phosphate -> 1,2-Diacyl-sn-glycerol (dihexadecanoyl, n-C16:0) + Phosphate | periplasm | 3.1.3.4 | - | -
Phosphatidate phosphatase (periplasmic, n-C16:1) | H2O + 1,2-dihexadec-9-enoyl-sn-glycerol 3-phosphate -> 1,2-Diacyl-sn-glycerol (dihexadec-9-enoyl, n-C16:1) + Phosphate | periplasm | - | - | -
Phosphatidate phosphatase (periplasmic, n-C18:0) | H2O + 1,2-dioctadecanoyl-sn-glycerol 3-phosphate -> 1,2-Diacyl-sn-glycerol (dioctadecanoyl, n-C18:0) + Phosphate | periplasm | - | - | -
Phosphatidate phosphatase (periplasmic, n-C18:1) | H2O + 1,2-dioctadec-11-enoyl-sn-glycerol 3-phosphate -> 1,2-Diacyl-sn-glycerol (dioctadec-11-enoyl, n-C18:1) + Phosphate | periplasm | - | - | -
Phosphatidylglycerol phosphate phosphatase (periplasm, n-C14:0) | H2O + Phosphatidylglycerophosphate (didodecanoyl, n-C12:0) -> Phosphatidylglycerol (didodecanoyl, n-C12:0) + Phosphate | periplasm | 3.1.3.27 | - | -
Phospholipase A1 (phosphatidylglycerol, n-C12:0) (periplasm) | H2O + Phosphatidylglycerol (didodecanoyl, n-C12:0) -> 2-Acyl-sn-glycero-3-phosphoglycerol (n-C12:0) + Dodecanoate (n-C12:0) + H+ | periplasm | - | - | -
Phospholipase A2 (phosphatidylglycerol, n-C12:0) (periplasm) | H2O + Phosphatidylglycerol (didodecanoyl, n-C12:0) -> 1-Acyl-sn-glycero-3-phosphoglycerol (n-C12:0) + Dodecanoate (n-C12:0) + H+ | periplasm | - | - | -
Lysophospholipase L1 (2-acylglycerophosphoglycerol, n-C12:0) (periplasm) | 1-Acyl-sn-glycero-3-phosphoglycerol (n-C12:0) + H2O -> Dodecanoate (n-C12:0) + Glycerophosphoglycerol + H+ | periplasm | - | - | -
Phosphatidylglycerol phosphate phosphatase (periplasm, n-C14:0) | H2O + Phosphatidylglycerophosphate (ditetradecanoyl, n-C14:0) -> Phosphatidylglycerol (ditetradecanoyl, n-C14:0) + Phosphate | periplasm | - | - | -
Phospholipase A2 (phosphatidylglycerol, n-C14:0) (periplasm) | H2O + Phosphatidylglycerol (ditetradecanoyl, n-C14:0) -> 1-Acyl-sn-glycero-3-phosphoglycerol (n-C14:0) + H+ + Tetradecanoate (n-C14:0) | periplasm | - | - | -
Lysophospholipase L1 (2-acylglycerophosphoglycerol, n-C14:0) (periplasm) | 1-Acyl-sn-glycero-3-phosphoglycerol (n-C14:0) + H2O -> Glycerophosphoglycerol + H+ + Tetradecanoate (n-C14:0) | periplasm | - | - | -
Phosphatidylglycerol phosphate phosphatase (periplasm, n-C14:1) | H2O + Phosphatidylglycerophosphate (ditetradec-7-enoyl, n-C14:1) -> Phosphatidylglycerol (ditetradec-7-enoyl, n-C14:1) + Phosphate | periplasm | - | - | -
Cardiolipin synthase (periplasmic, n-C14:1) | 2 Phosphatidylglycerol (ditetradec-7-enoyl, n-C14:1) <-> Cardiolipin (tetratetradec-7-enoyl, n-C14:1) + Glycerol | periplasm | - | - | -
Cardiolipin hydrolase (periplasm, n-C14:1) | Cardiolipin (tetratetradec-7-enoyl, n-C14:1) + H2O -> H+ + 1,2-ditetradec-7-enoyl-sn-glycerol 3-phosphate + Phosphatidylglycerol (ditetradec-7-enoyl, n-C14:1) | periplasm | - | - | -
Phosphatidate phosphatase (periplasmic, n-C14:1) | H2O + 1,2-ditetradec-7-enoyl-sn-glycerol 3-phosphate -> 1,2-Diacyl-sn-glycerol (ditetradec-7-enoyl, n-C14:1) + Phosphate | periplasm | - | - | -
Phospholipase A1 (phosphatidylglycerol, n-C14:1) (periplasm) | H2O + Phosphatidylglycerol (ditetradec-7-enoyl, n-C14:1) -> 2-Acyl-sn-glycero-3-phosphoglycerol (n-C14:1) + H+ + Tetradecenoate (n-C14:1) | periplasm | - | - | -
Phospholipase A2 (phosphatidylglycerol, n-C14:1) (periplasm) | H2O + Phosphatidylglycerol (ditetradec-7-enoyl, n-C14:1) -> 1-Acyl-sn-glycero-3-phosphoglycerol (n-C14:1) + H+ + Tetradecenoate (n-C14:1) | periplasm | - | - | -
Lysophospholipase L1 (2-acylglycerophosphoglycerol, n-C14:1) (periplasm) | 1-Acyl-sn-glycero-3-phosphoglycerol (n-C14:1) + H2O -> Glycerophosphoglycerol + H+ + Tetradecenoate (n-C14:1) | periplasm | - | - | -
Phosphatidylglycerol phosphate phosphatase (periplasm, n-C16:0) | H2O + Phosphatidylglycerophosphate (dihexadecanoyl, n-C16:0) -> Phosphatidylglycerol (dihexadecanoyl, n-C16:0) + Phosphate | periplasm | 3.1.3.27 | - | -
Phospholipase A2 (phosphatidylglycerol, n-C16:0) (periplasm) | H2O + Phosphatidylglycerol (dihexadecanoyl, n-C16:0) -> 1-Acyl-sn-glycero-3-phosphoglycerol (n-C16:0) + H+ + Hexadecanoate (n-C16:0) | periplasm | - | - | -
Lysophospholipase L1 (2-acylglycerophosphoglycerol, n-C16:0) (periplasm) | 1-Acyl-sn-glycero-3-phosphoglycerol (n-C16:0) + H2O -> Glycerophosphoglycerol + H+ + Hexadecanoate (n-C16:0) | periplasm | - | - | -
Phosphatidylglycerol phosphate phosphatase (periplasm, n-C16:1) | H2O + Phosphatidylglycerophosphate (dihexadec-9-enoyl, n-C16:1) -> Phosphatidylglycerol (dihexadec-9-enoyl, n-C16:1) + Phosphate | periplasm | 3.1.3.27 | - | -
Phospholipase A1 (phosphatidylglycerol, n-C16:1) (periplasm) | H2O + Phosphatidylglycerol (dihexadec-9-enoyl, n-C16:1) -> 2-Acyl-sn-glycero-3-phosphoglycerol (n-C16:1) + H+ + Hexadecenoate (n-C16:1) | periplasm | - | - | -
Phospholipase A2 (phosphatidylglycerol, n-C16:1) (periplasm) | H2O + Phosphatidylglycerol (dihexadec-9-enoyl, n-C16:1) -> 1-Acyl-sn-glycero-3-phosphoglycerol (n-C16:1) + H+ + Hexadecenoate (n-C16:1) | periplasm | - | - | -
Lysophospholipase L1 (2-acylglycerophosphoglycerol, n-C16:1) (periplasm) | 1-Acyl-sn-glycero-3-phosphoglycerol (n-C16:1) + H2O -> Glycerophosphoglycerol + H+ + Hexadecenoate (n-C16:1) | periplasm | - | - | -
Phosphatidylglycerol phosphate phosphatase (periplasm, n-C18:0) | H2O + Phosphatidylglycerophosphate (dioctadecanoyl, n-C18:0) -> Phosphatidylglycerol (dioctadecanoyl, n-C18:0) + Phosphate | periplasm | 3.1.3.27 | - | -
Phospholipase A1 (phosphatidylglycerol, n-C18:0) (periplasm) | H2O + Phosphatidylglycerol (dioctadecanoyl, n-C18:0) -> 2-Acyl-sn-glycero-3-phosphoglycerol (n-C18:0) + H+ + Octadecanoate (n-C18:0) | periplasm | - | - | -
Phosphatidylglycerol phosphate phosphatase (periplasm, n-C18:1) | H2O + Phosphatidylglycerophosphate (dioctadec-11-enoyl, n-C18:1) -> Phosphatidylglycerol (dioctadec-11-enoyl, n-C18:1) + Phosphate | periplasm | 3.1.3.27 | - | -
Phospholipase A1 (phosphatidylglycerol, n-C18:1) (periplasm) | H2O + Phosphatidylglycerol (dioctadec-11-enoyl, n-C18:1) -> 2-Acyl-sn-glycero-3-phosphoglycerol (n-C18:1) + H+ + Octadecenoate (n-C18:1) | periplasm | - | - | -
Phospholipase A2 (phosphatidylglycerol, n-C18:1) (periplasm) | H2O + Phosphatidylglycerol (dioctadec-11-enoyl, n-C18:1) -> 1-Acyl-sn-glycero-3-phosphoglycerol (n-C18:1) + H+ + Octadecenoate (n-C18:1) | periplasm | - | - | -
Lysophospholipase L1 (2-acylglycerophosphoglycerol, n-C18:1) (periplasm) | 1-Acyl-sn-glycero-3-phosphoglycerol (n-C18:1) + H2O -> Glycerophosphoglycerol + H+ + Octadecenoate (n-C18:1) | periplasm | - | - | -
Phospholipase A1 (phosphatidylethanolamine, n-C12:0) (periplasm) | H2O + Phosphatidylethanolamine (didodecanoyl, n-C12:0) -> 2-Acyl-sn-glycero-3-phosphoethanolamine (n-C12:0) + Dodecanoate (n-C12:0) + H+ | periplasm | - | - | -
Phospholipase A1 (phosphatidylethanolamine, n-C14:0) (periplasm) | H2O + Phosphatidylethanolamine (ditetradecanoyl, n-C14:0) -> 2-Acyl-sn-glycero-3-phosphoethanolamine (n-C14:0) + H+ + Tetradecanoate (n-C14:0) | periplasm | - | - | -
Phospholipase A1 (phosphatidylethanolamine, n-C14:1) (periplasm) | H2O + Phosphatidylethanolamine (ditetradec-7-enoyl, n-C14:1) -> 2-Acyl-sn-glycero-3-phosphoethanolamine (n-C14:1) + H+ + Tetradecenoate (n-C14:1) | periplasm | - | - | -
Phospholipase A1 (phosphatidylethanolamine, n-C16:0) (periplasm) | H2O + Phosphatidylethanolamine (dihexadecanoyl, n-C16:0) -> 2-Acyl-sn-glycero-3-phosphoethanolamine (n-C16:0) + H+ + Hexadecanoate (n-C16:0) | periplasm | 3.1.1.32 | - | -
Phospholipase A1 (phosphatidylethanolamine, n-C16:1) (periplasm) | H2O + Phosphatidylethanolamine (dihexadec-9enoyl, n-C16:1) -> 2-Acyl-sn-glycero-3-phosphoethanolamine (n-C16:1) + H+ + Hexadecenoate (n-C16:1) | periplasm | - | - | -
Phospholipase A1 (phosphatidylethanolamine, n-C18:0) (periplasm) | H2O + Phosphatidylethanolamine (dioctadecanoyl, n-C18:0) -> 2-Acyl-sn-glycero-3-phosphoethanolamine (n-C18:0) + H+ + Octadecanoate (n-C18:0) | periplasm | 3.1.1.32 | - | -
Phospholipase A1 (phosphatidylethanolamine, n-C18:1) (periplasm) | H2O + Phosphatidylethanolamine (dioctadec-11-enoyl, n-C18:1) -> 2-Acyl-sn-glycero-3-phosphoethanolamine (n-C18:1) + H+ + Octadecenoate (n-C18:1) | periplasm | - | - | -
Sulfite reductase | 5 H+ + 3 Nicotinamide adenine dinucleotide - reduced + Sulfite -> 3 H2O + Hydrogen sulfide + 3 Nicotinamide adenine dinucleotide | cytosol | - | - | -

Genes: WP_010252062.1, WP_010252317.1, WP_010244062.1, WP_010252229.1, WP_010252259.1, WP_010244230.1, WP_010252316.1, WP_010249160.1, WP_010247394.1, WP_010252072.1

Subsystem: Glycerophospholipid metabolism